Thiamine metabolism in Yarrowia lipolytica CLIB122
Subsystem of importModel (LabFisUFV/lista-GEM), a genome-scale metabolic model of Yarrowia lipolytica CLIB122. It holds 13 reactions and 7 genes.

reaction | equation | compartment | EC | gene rule | PMID
acid phosphatase (secreted) | H2O + FMN -> phosphate + riboflavin | extracellular | 3.1.3.2 | YALI0C06930g | -
adenylate kinase | AMP + ATP -> 2 ADP | cytoplasm | 2.7.4.3 | YALI0B00704g | -
adenylate kinase | AMP + ATP -> 2 ADP | mitochondrion | 2.7.4.10 | YALI0F26521g | -
adenylate kinase (GTP) | AMP + GTP <-> ADP + GDP | mitochondrion | 2.7.4.10 | YALI0F26521g | -
alkaline phosphatase (dihydroneopterin) | 7,8-dihydroneopterin 3'-triphosphate + 3 H2O -> 7,8-dihydroneopterin + 2 H+ + 3 phosphate | cytoplasm | 3.1.3.1, 3.1.3.54, 3.1.7.6 | YALI0F16709g | -
hydroxyethylthiazole kinase | 5-(2-hydroxyethyl)-4-methylthiazole + ATP -> 4-methyl-5-(2-phosphonooxyethyl)thiazole + ADP + H+ | cytoplasm | 2.5.1.3, 2.7.1.50 | YALI0C15554g | -
thiamine-phosphate diphosphorylase | 4-amino-2-methyl-5-diphosphomethylpyrimidine + 4-methyl-5-(2-phosphonooxyethyl)thiazole + H+ -> diphosphate + TMP | cytoplasm | 2.5.1.3, 2.7.1.50 | YALI0C15554g | -
hydroxymethylpyrimidine kinase (ATP) | 4-amino-5-hydroxymethyl-2-methylpyrimidine + ATP -> 4-amino-2-methyl-5-phosphomethylpyrimidine + ADP + H+ | cytoplasm | 2.7.1.49, 2.7.4.7 | YALI0E04224g | -
phosphomethylpyrimidine kinase | 4-amino-2-methyl-5-phosphomethylpyrimidine + ATP -> 4-amino-2-methyl-5-diphosphomethylpyrimidine + ADP | cytoplasm | 2.7.1.49, 2.7.4.7 | YALI0E04224g | -
thiamin diphosphatase | 2 H2O + TDP -> H+ + 2 phosphate + thiamine | extracellular | 3.1.3.2 | YALI0C06930g | -
thiamin phosphatase | H2O + TMP -> phosphate + thiamine | extracellular | 3.1.3.2 | YALI0C06930g | -
thiamine diphosphokinase | ATP + thiamine -> AMP + H+ + TDP | cytoplasm | 2.7.6.2 | YALI0E21351g | -
thiamine-diphosphate kinase | ATP + TDP -> ADP + TTP | cytoplasm | 2.7.6.2 | YALI0E21351g | -

Genes: YALI0C06930g, YALI0B00704g, YALI0F26521g, YALI0F16709g, YALI0C15554g, YALI0E04224g, YALI0E21351g